Cardiolipin Biosynthesis CL(12:0/12:0/14:0/28:0) (SMP0005098, PW005896)

Organism: Saccharomyces cerevisiae
Category: Metabolite Pathway / Metabolic

Description:
The biosynthesis of cardiolipin (CL) begins in the endoplasmic reticulum. Glycerone phosphate interacts with an NADPH resulting in the release of NADP and glycerol 3-phosphate. Glycerol 3-phosphate reacts with glycerol-3-phosphate O-acyltransferase resulting in the release of 1-acyl-sn-glycerol 3-phosphate (lysophosphatidic acid or LysoPA). The resulting compound reacts with an acyl-CoA via lysophosphatidate acyltransferase, resulting in the release of a phosphatidic acid (PA or 1,2-diacyl-sn-glycerol 3-phosphate). Phosphatidic acid is transported to the mitochondrial outer membrane. Once in, it gets transported into the mitochondrial inner membrane. The phosphatidic acid reacts with cytidine triphosphate through a phosphatidate cytidyltransferase resulting in the release of a CDP-diacylglycerol (CDP-DG). The resulting compound reacts with a glycerol 3-phosphate through a CDP-diacylglycerol-glycerol-3-phosphate 3-phosphatidyltransferase resulting in the release of cytidine monophosphate and phosphatidylglycerophosphate (PGP). PGP reacts with phosphatidylglycerophosphatase GEP4 resulting in the release of phosphatidylglycerol (PG). PG reacts with a CDP-DG through a cardiolipin synthase resulting in the release of CL and cytidine monophosphate. Cardiolipin remodelling begins with the removal of an acyl chain to form 1-monolysocardiolipin (1-MLCL) via the lipase Cld1p. This is followed by the enzyme Taz1p transferring an acyl chain from a phospholipid (e.g. phosphatidylcholine) to reform cardiolipin.

Proteins:
Glycerol-3-phosphate O-acyltransferase 2 (GPT2, P36148); Glycerol-3-phosphate O-acyltransferase 1 (SCT1, P32784); acyl-CoA:lyso-phospholipid acyltransferase (ALE1, Q08548); Probable 1-acyl-sn-glycerol-3-phosphate acyltransferase (SLC1, P33333); Lipase 4 (TGL4, P36165); Lysophosphatidic acid:oleoyl-CoA acyltransferase 1 (LOA1, Q06508); Lipase 5 (TGL5, Q12043); CDP-diacylglycerol--glycerol-3-phosphate 3-phosphatidyltransferase (PGS1, P25578); Phosphatidate cytidylyltransferase, mitochondrial (TAM41, P53230); Phosphatidylglycerophosphatase GEP4, mitochondrial (GEP4, P38812); Protein UPS1, mitochondrial (UPS1, Q05776); Mitochondrial distribution and morphology protein 34 (MDM34, P53083); Phosphatidate cytidylyltransferase (CDS1, P38221); Mitochondrial distribution and morphology protein 35 (MDM35, O60200); Maintenance of mitochondrial morphology protein 1 (MMM1, P41800); Mitochondrial distribution and morphology protein 10 (MDM10, P18409); Mitochondrial distribution and morphology protein 12 (MDM12, Q92328); Cardiolipin synthase (CMP-forming) (CRD1, Q07560); lipase Cldp1 (CENPK1137D_3078, N1P9W4); transacylase Taz1p (CENPK1137D_1833, N1NWI7)

Metabolites:
(2E)-Hexadecenoyl-CoA; 1-MLCL(0:0/12:0/14:0/28:0); 1-palmitoylglycerol 3-phosphate; 2-MLCL(12:0/14:0/28:0/0:0); CDP-DG(12:0/12:0); CDP-DG(14:0/28:0); CL(12:0/12:0/14:0/28:0); Coenzyme A; Cytidine monophosphate; Cytidine triphosphate; Glycerol 3-phosphate; Glycerone phosphate; Hydrogen Ion; NADP; NADPH; PA(12:0/12:0); PG(12:0/12:0); PGP(12:0/12:0); Palmityl-CoA; Phosphate; Pyrophosphate; Water

Reactions:
1. Hydrogen Ion + Glycerone phosphate + NADPH => NADP + Glycerol 3-phosphate
2. (2E)-Hexadecenoyl-CoA + Glycerol 3-phosphate => Coenzyme A + 1-palmitoylglycerol 3-phosphate; catalysed by Glycerol-3-phosphate O-acyltransferase (GPT2, SCT1)
3. Palmityl-CoA + 1-palmitoylglycerol 3-phosphate => Coenzyme A + PA(12:0/12:0); catalysed by oleoyl-CoA: lysophosphatidate acyltransferase (LOA1, ALE1, TGL4, SLC1, TGL5)
4. Transport: PA(12:0/12:0) [Endoplasmic Reticulum] => PA(12:0/12:0) [Mitochondrial Outer Membrane]; transporter: ERMES COMPLEX (MMM1, MDM12, MDM10, MDM34)
5. Transport: PA(12:0/12:0) [Mitochondrial Outer Membrane] => PA(12:0/12:0) [Inner Membrane]; transporter: Ups1/Mdm35p heterodimer (UPS1, MDM35)
6. Cytidine triphosphate + Hydrogen Ion + PA(12:0/12:0) => CDP-DG(12:0/12:0) + Pyrophosphate; catalysed by Phosphatidate cytidylyltransferase (CDS1, TAM41); EC 2.7.7.41
7. CDP-DG(12:0/12:0) + Glycerol 3-phosphate => Cytidine monophosphate + PGP(12:0/12:0) + Hydrogen Ion; catalysed by CDP-diacylglycerol--glycerol-3-phosphate 3-phosphatidyltransferase (PGS1); EC 2.7.8.5
8. Water + PGP(12:0/12:0) => PG(12:0/12:0) + Phosphate; catalysed by Phosphatidylglycerophosphatase GEP4, mitochondrial (GEP4); EC 3.1.3.27
9. PG(12:0/12:0) + CDP-DG(14:0/28:0) => Cytidine monophosphate + Hydrogen Ion + CL(12:0/12:0/14:0/28:0); catalysed by Cardiolipin synthase (CMP-forming) (CRD1); EC 2.7.8.41
10. CL(12:0/12:0/14:0/28:0) => CL(12:0/12:0/14:0/28:0) (the change is not specified)
11. CL(12:0/12:0/14:0/28:0) => 1-MLCL(0:0/12:0/14:0/28:0); catalysed by lipase Cldp1 (CENPK1137D_3078)
12. 1-MLCL(0:0/12:0/14:0/28:0) => 2-MLCL(12:0/14:0/28:0/0:0)
13. 2-MLCL(12:0/14:0/28:0/0:0) => 2-MLCL(12:0/14:0/28:0/0:0) (the change is not specified)
14. 2-MLCL(12:0/14:0/28:0/0:0) => CL(12:0/12:0/14:0/28:0); catalysed by transacylase Taz1p (CENPK1137D_1833)

References:
PMID 8196651, PMID 7961476, PMID 15210723, PMID 7476212, PMID 8789261, PMID 9169874, PMID 11544256, PMID 8196765, PMID 24374639, PMID 7608137, PMID 1332308, PMID 8972579, PMID 8203164